A KEGG organism pathway
Organism: Lacticaseibacillus paracasei Zhang (Prokaryotes > Bacteria > Bacilli > Lacticaseibacillus)
The steps and any description are KEGG's general ones. This genome's genes are matched to them by orthology.

Reactions:
L-Asparagine => L-Aspartate. L-Asparagine + H2O <=> L-Aspartate + Ammonia (R00485, EC 3.5.1.1). Catalysed by L-asparaginase: LCAZH_2223.
Dhurrin => (S)-4-Hydroxymandelonitrile. Dhurrin + H2O <=> (S)-4-Hydroxymandelonitrile + beta-D-Glucose (R10035, EC 3.2.1.21). Catalysed by beta-glucosidase: LCAZH_0636.
Glycine <=> L-Serine. 5,10-Methylenetetrahydrofolate + Glycine + H2O <=> Tetrahydrofolate + L-Serine (R00945, EC 2.1.2.1). Catalysed by glycine hydroxymethyltransferase: LCAZH_1146.
Prunasin => Mandelonitrile. Prunasin + H2O <=> Mandelonitrile + D-Glucose (R02558, EC 3.2.1.21). Catalysed by beta-glucosidase: LCAZH_0636.
Amygdalin => Prunasin. Prunasin + D-Glucose <=> Amygdalin + H2O (R02985, EC 3.2.1.21). Catalysed by beta-glucosidase: LCAZH_0636.
Lotaustralin => (2R)-2-Hydroxy-2-methylbutanenitrile. Lotaustralin + H2O <=> (2R)-2-Hydroxy-2-methylbutanenitrile + beta-D-Glucose (R10039, EC 3.2.1.21). Catalysed by beta-glucosidase: LCAZH_0636.
Linamarin => Acetone cyanohydrin. Linamarin + H2O <=> Acetone cyanohydrin + beta-D-Glucose (R10040, EC 3.2.1.21). Catalysed by beta-glucosidase: LCAZH_0636.

Name of this pathway: Cyanoamino acid metabolism - Lacticaseibacillus paracasei Zhang
KEGG pathway lcz00460
Class: Metabolism > Metabolism of other amino acids
